ABC transporters - Sorangium cellulosum So ce56
KEGG pathway scl02010
Organism: Sorangium cellulosum So ce56 (Prokaryotes > Bacteria > Myxococcota > Sorangium)
Derived from the reference map by orthology, which does not show that the pathway is active here.
Class: Environmental Information Processing > Membrane transport

Interactions and regulation (reference wiring, genes placed by orthology):
  Sulfate/Thiosulfate is linked to the complex of cysA + cysW + cysT (relation type not given).
  Orthophosphate is linked to the complex of pstB + pstA + pstC + pstS (relation type not given).
  Nitrate/Nitrite/Cyanate is linked to the complex of nrtD + nrtC1 + nrtB + nrtA (relation type not given).
  Alkanesulfonate is linked to the complex of ssuB group (ssuB, sce0167 [ssuB], sce1324 [ssuB], sce1865 [ssuB], sce2759 [ssuB]) + ssuC group (ssuC, sce0166 [ssuC], sce1322 [ssuC], sce1323 [ssuC], sce1863 [ssuC], sce2758 [ssuC]) + astR group (astR, ssuA, sce0165 [ssuA], sce1321 [ssuA], sce1862 [ssuA], sce2757 [ssuA]) (relation type not given).
  Sodium cation is linked to the complex of natA + sce0660 [natB] (relation type not given).
  Spermidine/Putrescine is linked to the complex of potA1/potA2 + potB1/potB2 + potD/potC1/potC2 + potD/sce9153 [potD] (relation type not given).
  Molybdate is linked to the complex of modC + modB + modA (relation type not given).
  Lipoprotein is linked to the complex of lolD/sce1636 [lolD] + lolC/sce1088 [lolC_E_F]/sce1635 [lolC_E_F] (relation type not given).
  Heme is linked to sce2850 [ccmC] (relation type not given).
  Maltose/Maltodextrin is linked to sce3056 [msmX]/sce7779 [msmX] (relation type not given).
  Betaine/Choline/L-Proline is linked to the complex of sce7072 [opuA] + sce7071 [opuC] (relation type not given).
  Galactose oligosaccharide/Cyclomaltodextrin/Maltodextrin is linked to the complex of sce3056 [msmX]/sce7779 [msmX] + sce7777 [ganQ] + sce7778 [cycB] (relation type not given).
  L-Valine/L-Leucine/L-Isoleucine is linked to the complex of sce8605 [livF] + sce8604 [livG] + sce8603 [livM] + livH + sce8312 [livK] (relation type not given).
  Melibiose/Raffinose/Isomaltotriose is linked to sce3056 [msmX]/sce7779 [msmX] (relation type not given).
  Mannitol/D-Sorbitol is linked to sce3056 [msmX]/sce7779 [msmX] (relation type not given).
  Urea is linked to the complex of sce5583 [urtE] + sce5582 [urtD] + sce5581 [urtC] + sce5580 [urtB] + sce5579 [urtA] (relation type not given).
  Sucrose/Maltose/alpha,alpha-Trehalose is linked to sce3056 [msmX]/sce7779 [msmX] (relation type not given).
  Oligopeptide is linked to the complex of oppD + oppC + oppB2 + oppA1/oppA2 (relation type not given).
  alpha,alpha-Trehalose/Maltose is linked to the complex of thuG + thuF + thuE (relation type not given).
  Cellobiose is linked to sce3056 [msmX]/sce7779 [msmX] (relation type not given).
  alpha-1,5-L-Arabinobiose/alpha-1,5-L-Arabinotriose/alpha-1,5-L-Arabinotetraose is linked to sce3056 [msmX]/sce7779 [msmX] (relation type not given).
  Chitobiose is linked to sce3056 [msmX]/sce7779 [msmX] (relation type not given).
  Phospholipid is linked to the complex of sce3139 [mlaF] group (sce3139 [mlaF], sce3697 [mlaF], sce3963 [mlaF], sce4479 [mlaF]) + sce0613 [mlaE] group (sce0613 [mlaE], sce3695 [mlaE], sce3696 [mlaE], sce8301 [mlaE]) + sce6248 [mlaC] + sce3698 [mlaD]/sce4478 [mlaD]/sce7646 [mlaD] (relation type not given).
  D-Glucose/D-Mannose is linked to sce3056 [msmX]/sce7779 [msmX] (relation type not given).
  Adenosine/Inosine/Uridine is linked to the complex of med/sce3555 [bmpA]/sce4418 [bmpA] + sce3552 [nupC]/sce4413 [nupC]/sce7756 [nupC] + sce3554 [nupA]/sce4415 [nupA]/sce7755 [nupA] + sce3553 [nupB]/sce4412 [nupB]/sce7757 [nupB] (relation type not given).
  D-Xylose is linked to the complex of xylG + xylH + xylF (relation type not given).
  AI-2/D-Ribose/D-Xylose is linked to the complex of rbsA1 group (rbsA1, rbsA2, sce3101 [rbsA], sce3323 [rbsA]) + rbsC2 group (rbsC2, rbsC3, rbsC4, sce3100 [rbsC], sce3324 [rbsC]) + rbsB1 group (rbsB1, rbsB2, sce1402 [rbsB], sce3102 [rbsB], sce3322 [rbsB], sce3365 [rbsB]) (relation type not given).
  D-Galactofuranose is linked to the complex of sce2220 [ytfQ]/sce3308 [ytfQ] + unnamed protein product/sce3307 [ytfR] + sce2222 [ytfT] group (sce2222 [ytfT], sce2223 [ytfT], sce3305 [ytfT], sce3306 [ytfT]) (relation type not given).
  Cobalt ion is linked to the complex of cbiQ + cbiM + cbiO + sce0248 [cbiN] (relation type not given).
  Nickel is linked to the complex of cbiQ + cbiM + cbiO (relation type not given).
  sn-Glycerol 3-phosphate is linked to the complex of sce9263 [ugpC] + sce9266 [ugpE] + sce9265 [ugpA] + sce9264 [ugpB] (relation type not given).

Genes:
  subI (sce0326): periplasmic sulfate binding protein [K23163]
  cysT (sce0327): sulfate transport system permease protein [K02046]
  cysW (sce0328): sulfate transport system permease protein [K02047]
  cysA (sce7376): sulfate-transporting ATPase [K02045; EC 7.3.2.3]
  nrtA (sce4037): nitrate/nitrite ABC transporter substrate-binding protein [K15576]
  nrtB (sce4036): nitrate/nitrite ABC transporter membrane protein [K15577]
  nrtC1 (sce4035): nitrate/nitrite ABC transporter ATP-binding protein [K15578; EC 7.3.2.4]
  nrtD (sce4034): nitrate/nitrite ABC transporter ATP-binding protein [K15579]
  sce0165: ABC-type transporter substrate-binding protein [K15553]
  sce1321: ABC transporter substrate-binding protein [K15553]
  sce1862: putative periplasmic substrate-binding protein [K15553]
  astR (sce2287): sulfate ester binding protein (ABC superfamily,peri_bind) [K15553]
  sce2757: ABC transporter, substrate binding protein [K15553]
  ssuA (sce4919): aliphatic sulfonate ABC transporter, substrate-binding protein [K15553]
  sce0166: ABC transporter permease protein [K15554]
  sce1322: ABC transporter permease protein [K15554]
  sce1323: ABC transporter permease protein [K15554]
  sce1863: putative ABC-type permease protein [K15554]
  sce2758: putative ABC transporter permease protein [K15554]
  ssuC (sce4920): aliphatic sulfonate ABC transporter, membrane protein [K15554]
  sce0167: ABC transporter ATP-binding protein [K15555; EC 7.6.2.14]
  sce1324: ABC transporter ATP-binding protein [K15555; EC 7.6.2.14]
  sce1865: ABC transporter ATP-binding protein [K15555; EC 7.6.2.14]
  sce2759: ABC transporter ATP-binding protein [K15555; EC 7.6.2.14]
  ssuB (sce4921): aliphatic sulfonate ABC transporter, nucleotide binding/ATPase protein [K15555; EC 7.6.2.14]
  modA (sce1135): ABC-type molybdate transporter, substrate-binding protein [K02020]
  modB (sce1134): ABC-type molybdate transporter, permease protein [K02018]
  modC (sce1133): ABC-type molybdate transporter, ATP-binding protein [K02017; EC 7.3.2.5]
  sce9153: spermidine/putrescine transport system substrate-binding protein [K11069]
  potD (sce9304): spermidine/putrescine ABC transporter,spermidine/putrescine-binding protein [K11069, K11070]
  potC1 (sce9158): spermidine/putrescine ABC transporter, permease protein [K11070]
  potC2 (sce9303): spermidine/putrescine ABC transporter, permease protein [K11070]
  potB1 (sce9159): spermidine/putrescine transport system permease protein [K11071]
  potB2 (sce9305): spermidine/putrescine ABC transporter, permease protein [K11071]
  potA1 (sce9160): spermidine/putrescine transport system ATP-binding protein [K11072; EC 7.6.2.11]
  potA2 (sce9306): spermidine/putrescine transport system ATP-binding protein [K11072; EC 7.6.2.11]
  sce7071: putative ABC-transporter [K05845, K05846]
  sce7072: putative Sulfate-transporting ATPase [K05847; EC 7.6.2.9]
  sce3056: put. Multiple sugar ABC transporter ATP-binding protein [K10112; EC 7.5.2.-]
  sce7779: ABC-type sugar transport systems ATPase component [K10112; EC 7.5.2.-]
  sce7778: Maltose/maltodextrin transport permease homologue [K15770, K15771]
  sce7777: put. Maltose permease [K15772]
  thuE (sce5041): Trehalose/maltose-binding protein [K10236]
  thuF (sce5040): Trehalose/maltose transporter permease protein [K10237]
  thuG (sce5039): Trehalose/maltose transport system, permease protein [K10238]
  sce6248: hypothetical protein [K07323]
  sce3698: putative ABC-type organic solvent resistance transport system substrate-binding protein [K02067]
  sce4478: putative ABC transport system substrate-binding protein [K02067]
  sce7646: ABC-type organic solvent transporter, solute-binding periplasmic protein [K02067]
  sce0613: putative ABC transporter permease protein [K02066]
  sce3695: putative ABC transport system permease protein [K02066]
  sce3696: putative ABC transport system permease protein [K02066]
  sce8301: putative ABC transport system permease protein [K02066]
  sce3139: putative ABC transporter, ATP-binding protein [K02065]
  sce3697: ABC transporter ATP-binding protein [K02065]
  sce3963: putative ABC transport system ATP-binding protein [K02065]
  sce4479: putative ABC transport system ATP-binding protein [K02065]
  sce3555: bmp family protein [K07335]
  sce4418: bmp family protein [K07335]
  med (sce7758): Lipoprotein, Bmp family [K07335]
  sce3553: putative simple sugar transport system permease protein [K23535]
  sce4412: putative simple sugar transport system permease protein [K23535]
  sce7757: similar to ABC transporter (permease proteins) [K23535]
  sce3552: putative simple sugar transport system permease protein [K23536]
  sce4413: ABC transporter, permease protein [K23536]
  sce7756: uncharacterized ABC-type transport system,permease component [K23536]
  sce3554: putative sugar ABC transporter ATP-binding protein [K23537]
  sce4415: similar to sugar ABC transporter, ATP-binding protein [K23537]
  sce7755: sugar ABC transporter, ATP-binding protein [K23537]
  sce1402: Sugar-binding protein [K10439]
  sce3102: ABC-type sugar transport system, periplasmic component [K10439]
  sce3322: put. D-ribose-binding periplasmic protein [K10439]
  sce3365: Putative sugar ABC transporter [K10439]
  rbsB1 (sce4030): Ribose transporter, periplasmic binding protein [K10439]
  rbsB2 (sce8240): Ribose transporter, periplasmic binding protein [K10439]
  sce3100: Sugar transport system permease [K10440]
  sce3324: Transport system permease protein [K10440]
  rbsC2 (sce4028): Ribose transport system permease protein [K10440]
  rbsC3 (sce8237): Ribose ABC transporter permease protein [K10440]
  rbsC4 (sce8238): Ribose ABC transporter permease protein [K10440]
  sce3101: ABC transporter, nucleotide binding/ATPase protein [K10441; EC 7.5.2.7]
  sce3323: Sugar ABC transporter ATP-binding protein [K10441; EC 7.5.2.7]
  rbsA1 (sce4029): Ribose transport ATP-binding protein [K10441; EC 7.5.2.7]
  rbsA2 (sce8239): Ribose transport ATP-binding protein [K10441; EC 7.5.2.7]
  sce2220: LACI-type transcriptional regulator [K23508]
  sce3308: put.Periplasmic protein precursor [K23508]
  sce2222: Sugar ABC transport system permease protein [K23509]
  sce2223: put. Sugar transport system permease [K23509]
  sce3305: put. Sugar transport system permease [K23509]
  sce3306: put.Ribose/xylose/arabinose/galactoside ABC-type transport system permease [K23509]
  unnamed protein product (sce2221): Specificity unclear [K10820; EC 7.5.2.9]
  sce3307: put. ATP-binding component of a transport system [K10820; EC 7.5.2.9]
  xylF (sce6008): xylose binding protein transport system [K10543]
  xylH (sce5491): D-xylose ABC transporter, permease protein [K10544]
  xylG (sce5492): ABC transporter, nucleotide binding/ATPase protein [K10545; EC 7.5.2.10]
  sce9264: put. Extracellular solute-binding protein [K05813]
  sce9265: Probable ABC transporter permease protein y4oQ. [K05814]
  sce9266: put. ABC transporter sugar permease [K05815]
  sce9263: Sugar ABC transporter, ATP-binding protein [K05816; EC 7.6.2.10]
  pstS (sce2946): phosphate ABC transporter, substrate-binding protein PstS [K02040]
  pstC (sce2945): phosphate ABC transporter, permease protein PstC [K02037]
  pstA (sce2944): phosphate ABC transporter, permease protein PstA [K02038]
  pstB (sce2943): phosphate ABC transporter, ATP-binding protein PstB [K02036; EC 7.3.2.1]
  sce8312: branched-chain amino acid ABC transporter, amino acid-binding protein [K01999]
  livH (sce8311): branched-chain amino acid ABC transporter,permease protein [K01997]
  sce8603: putative ABC transport protein, permease component [K01998]
  sce8604: branched-chain amino acid ABC transporter, ATP-binding protein [K01995]
  sce8605: ABC transport protein, ATP-binding component [K01996]
  sce5579: putative branched-chain amino acid transport system substrate-binding protein [K11959]
  sce5580: putative branched-chain amino acid ABC transporter, permease protein [K11960]
  sce5581: putative branched-chain amino acid ABC transporter, permease protein [K11961]
  sce5582: Putative ABC transporter ATP-binding protein [K11962]
  sce5583: putative branched-chain amino acid transport system ATP-binding protein [K11963]
  oppA1 (sce3446): periplasmic oligopeptide-binding protein precursor [K15580]
  oppA2 (sce3448): periplasmic oligopeptide-binding protein precursor [K15580]
  oppB2 (sce3458): oligopeptide transport permease protein [K15581]
  oppC (sce3459): oligopeptide transport permease protein [K15582]
  oppD (sce3460): oligopeptide ABC transporter ATP-binding protein [K15583]
  sce0248: hypothetical protein [K02009]
  cbiM (sce0249): cobalamin biosynthesis integral membrane protein CbiM [K02007]
  cbiQ (sce0247): cobalt ABC transporter, permease protein CbiQ [K02008]
  cbiO (sce0246): cobalt transport system, ATP-binding protein CbiO [K02006]
  sce0660: putative ABC transporter sodium permease [K09696]
  natA (sce0659): sodium ABC transporter ATP-binding protein [K09697; EC 7.2.2.4]
  sce1088: ABC transporter, permease protein [K09808]
  lolC (sce1111): Lipoprotein releasing system transmembrane protein lolC [K09808]
  sce1635: integral membrane protein [K09808]
  lolD (sce1112): ABC transporter, ATP-binding protein [K09810; EC 7.6.2.-]
  sce1636: ABC transporter, ATP-binding protein [K09810; EC 7.6.2.-]
  sce2850: heme exporter protein [K02195]
